# Homologous recombination - Paenibacillus sp. E222
KEGG pathway pezz03440
Organism: Paenibacillus sp. E222 (Prokaryotes > Bacteria > Bacilli > Paenibacillus)
Projected from a reference pathway through KEGG orthologs, so not all of it need apply to this organism.
Class: Genetic Information Processing > Replication and repair

Genes:
* recJ (HW560_12410): (GenBank) single-stranded-DNA-specific exonuclease RecJ [K07462; EC 3.1.-.-]
* ssb (HW560_05495): (GenBank) single-stranded DNA-binding protein [K03111]
* recF (HW560_05365): (GenBank) DNA replication/repair protein RecF [K03629]
* recO (HW560_15030): (GenBank) DNA repair protein RecO [K03584]
* recR (HW560_04735): (GenBank) recombination protein RecR [K06187]
* recA (HW560_26595): (GenBank) recombinase RecA [K03553]
* polA (HW560_28525): (GenBank) DNA polymerase I [K02335; EC 2.7.7.7]
* ruvA (HW560_12345): (GenBank) Holliday junction branch migration protein RuvA [K03550]
* ruvB (HW560_12350): (GenBank) Holliday junction branch migration DNA helicase RuvB [K03551; EC 5.6.2.4]
* ruvC (HW560_12340): (GenBank) crossover junction endodeoxyribonuclease RuvC [K01159; EC 3.1.21.10]
* recG (HW560_16320): (GenBank) ATP-dependent DNA helicase RecG [K03655; EC 5.6.2.4]
* HW560_28630: DNA polymerase III subunit alpha [K02337; EC 2.7.7.7]
* HW560_26765: PolC-type DNA polymerase III [K03763; EC 2.7.7.7]
* dnaN (HW560_05375): (GenBank) DNA polymerase III subunit beta [K02338; EC 2.7.7.7]
* dnaN (HW560_19760): (GenBank) DNA polymerase III subunit beta [K02338; EC 2.7.7.7]
* dnaX (HW560_04745): (GenBank) DNA polymerase III subunit gamma/tau [K02343; EC 2.7.7.7]
* holA (HW560_14820): (GenBank) DNA polymerase III subunit delta [K02340; EC 2.7.7.7]
* holB (HW560_05275): (GenBank) DNA polymerase III subunit delta' [K02341; EC 2.7.7.7]
* HW560_25550: 3'-5' exonuclease [K02342; EC 2.7.7.7]
* HW560_27950: 3'-5' exoribonuclease [K02342; EC 2.7.7.7]
* priA (HW560_16245): (GenBank) primosomal protein N' [K04066; EC 5.6.2.4]
